GCA_010669225.1 (dienerlab/2026_strain_course): biotin-carboxyl carrier protein assembly
Organism: an organism or community that the file does not name
6 reactions and 2 genes.

1. Acetyl-CoA carbon-dioxide ligase (rxn05321_c0), EC 2.1.3.15
   Acetyl-CoA + carboxybiotin → Malonyl-CoA + BIOT  (cytosol)
   Genes: CP048627_1_6

2. Biotin:CoA ligase (AMP-forming) (rxn00792_c0), EC 6.3.4.15
   ATP + BIOT → PPi + Biotinyl-5-AMP  (cytosol)
   Genes: CP048627_1_1681

3. Biotinyl-5'-AMP:apo-[carboxylase] ligase (AMP-forming) (rxn06864_c0), EC 6.3.4.15
   Biotinyl-5-AMP + Apo-[carboxylase] → H+ + AMP + Holo-[carboxylase]  (cytosol)
   Genes: CP048627_1_1681

4. biotin-carboxyl-carrier-protein:carbon-dioxide ligase (ADP-forming) (rxn06672_c0), EC 6.3.4.14
   ATP + H2CO3 + Holo-[carboxylase] → Phosphate + H+ + ADP + Carboxybiotin-carboxyl-carrier protein  (cytosol)
   Genes: CP048627_1_6

5. Acetyl-CoA:carbon-dioxide ligase (ADP-forming) (rxn06673_c0), EC 2.1.3.15
   Acetyl-CoA + Carboxybiotin-carboxyl-carrier protein → Malonyl-CoA + Holo-[carboxylase]  (cytosol)
   Genes: CP048627_1_6

6. Biotin:apo-[acetyl-CoA:carbondioxide ligase (ADP-forming)] ligase (AMP-forming) (rxn06726_c0), EC 6.3.4.15
   ATP + BIOT + Apo-[acetyl-CoA carboxylase] → PPi + H+ + AMP + Holo-[acetyl-CoA carboxylase]  (cytosol)
   Genes: CP048627_1_1681

Genes: CP048627_1_1681, CP048627_1_6